One subsystem of KBase model GCF_000024345.1, a genome-scale metabolic model of Kribbella flavida DSM 17836: 12 reactions and 23 genes.
The model file names no subsystems; reactions are grouped by the subsystem or pathway that their identifiers have in BiGG, VMH, KEGG or MetaCyc, so a group may be only a fragment of its pathway.

- H2O + Maltose => 2 D-Glucose in the cytosol. maltose glucohydrolase (EC 3.2.1.20), encoded by (KFLA_RS20130 and KFLA_RS22495 and KFLA_RS23155 and KFLA_RS05200 and KFLA_RS05440 and KFLA_RS06270 and KFLA_RS12820) or KFLA_RS13735.
- Maltose + Maltotetraose <=> D-Glucose + Maltopentaose in the cytosol. Amylomaltase (maltotetraose) (EC 2.4.1.25, 2.4.1.8, 3.2.1.20), encoded by KFLA_RS11050.
- Phosphate + TRHL <=> D-Glucose + beta-D-Glucose 1-phosphate in the cytosol. alpha,alpha-Trehalose:orthophosphate beta-D-glucosyltransferase (EC 2.4.1.64), encoded by KFLA_RS31775.
- Phosphate + Maltose <=> D-Glucose + beta-D-Glucose 1-phosphate in the cytosol. Maltose:phosphate 1-beta-D-glucosyltransferase (EC 2.4.1.8), encoded by KFLA_RS31775.
- Maltose + Maltopentaose <=> D-Glucose + Maltohexaose in the cytosol. Amylomaltase (maltopentaose) (EC 2.4.1.25, 2.4.1.8, 3.2.1.20), encoded by KFLA_RS11050.
- Maltose + Amylotriose <=> D-Glucose + Maltotetraose in the cytosol. Amylomaltase (maltotriose) (EC 2.4.1.25, 2.4.1.8, 3.2.1.20), encoded by KFLA_RS11050.
- beta-D-Glucose 1-phosphate <=> beta-D-Glucose 6-phosphate in the cytosol. beta-D-Glucose 1-phosphate 1,6-phosphomutase (EC 5.4.2.6), encoded by KFLA_RS31780.
- Maltose <=> TRHL in the cytosol. Maltose alpha-D-glucosylmutase (EC 5.4.99.16), encoded by KFLA_RS24540 and KFLA_RS03630.
- ATP + Glucose-1-phosphate <=> PPi + ADPglucose in the cytosol. ATP:alpha-D-glucose-1-phosphate adenylyltransferase (EC 2.7.7.27), encoded by KFLA_RS27260.
- H2O + CELB => 2 beta-D-Glucose in the cytosol. cellobiose glucohydrolase (EC 3.2.1.21), encoded by KFLA_RS20965 and KFLA_RS26070 and KFLA_RS05270 and KFLA_RS26120 and KFLA_RS26160 and KFLA_RS19505 and KFLA_RS16410 and KFLA_RS09010.
- H2O + Trehalose 6-phosphate => Phosphate + TRHL in the cytosol. Trehalose-6-phosphate phosphohydrolase (EC 3.1.3.12), encoded by KFLA_RS06020.
- H2O + CELB => 2 D-Glucose in the cytosol. cellobiose glucohydrolase (EC 3.2.1.21, 3.2.1.74), encoded by KFLA_RS20965 and KFLA_RS26070 and KFLA_RS09010 and KFLA_RS05270 and KFLA_RS26120 and KFLA_RS26160 and KFLA_RS19505 and KFLA_RS16410.

Genes: KFLA_RS20130, KFLA_RS22495, KFLA_RS23155, KFLA_RS05200, KFLA_RS05440, KFLA_RS06270, KFLA_RS12820, KFLA_RS13735, KFLA_RS11050, KFLA_RS24540, KFLA_RS03630, KFLA_RS27260, KFLA_RS31775, KFLA_RS20965, KFLA_RS26070, KFLA_RS05270, KFLA_RS26120, KFLA_RS26160, KFLA_RS19505, KFLA_RS16410, KFLA_RS09010, KFLA_RS06020, KFLA_RS31780

Subsystem: Starch and sucrose metabolism